Metabolic pathways - Rickettsia sp. 2024-CO-Wats
KEGG pathway riz01100
Organism: Rickettsia sp. 2024-CO-Wats (Prokaryotes > Bacteria > Alphaproteobacteria > Rickettsia)
Projected from a reference pathway through KEGG orthologs, so not all of it need apply to this organism.
Only part of this genome's gene assignments is listed here.
Class: Pathway map

## KDO2-lipid A biosynthesis, Raetz pathway, LpxL-LpxM type (module M00060, partly present)
(1) UDP-N-acetyl-alpha-D-glucosamine <=> UDP-3-O-(3-hydroxytetradecanoyl)-N-acetylglucosamine. (3R)-3-Hydroxytetradecanoyl-[acyl-carrier protein] + UDP-N-acetyl-alpha-D-glucosamine <=> Acyl-carrier protein + UDP-3-O-(3-hydroxytetradecanoyl)-N-acetylglucosamine (R04567, EC 2.3.1.129). Catalysed by UDP-N-acetylglucosamine acyltransferase: lpxA (ACE5D9_05385).
(2) UDP-3-O-(3-hydroxytetradecanoyl)-N-acetylglucosamine <=> UDP-3-O-(3-hydroxytetradecanoyl)-D-glucosamine. UDP-3-O-(3-hydroxytetradecanoyl)-N-acetylglucosamine + H2O <=> UDP-3-O-(3-hydroxytetradecanoyl)-D-glucosamine + Acetate (R04587, EC 3.5.1.108). Catalysed by UDP-3-O-[3-hydroxymyristoyl] N-acetylglucosamine deacetylase: lpxC (ACE5D9_07165).
(3) UDP-3-O-(3-hydroxytetradecanoyl)-D-glucosamine <=> UDP-2,3-bis(3-hydroxytetradecanoyl)glucosamine. Reaction R04550.
(4) UDP-2,3-bis(3-hydroxytetradecanoyl)glucosamine <=> Lipid X. Reaction R04549.
(5) UDP-2,3-bis(3-hydroxytetradecanoyl)glucosamine + Lipid X <=> Lipid A disaccharide. UDP-2,3-bis(3-hydroxytetradecanoyl)glucosamine + Lipid X <=> UDP + Lipid A disaccharide (R04606, EC 2.4.1.182). Catalysed by lipid-A-disaccharide synthase: lpxB (ACE5D9_00450).
(6) Lipid A disaccharide <=> 2,3,2'3'-Tetrakis(3-hydroxytetradecanoyl)-D-glucosaminyl-1,6-beta-D-glucosamine 1,4'-bisphosphate. ATP + Lipid A disaccharide <=> ADP + 2,3,2'3'-Tetrakis(3-hydroxytetradecanoyl)-D-glucosaminyl-1,6-beta-D-glucosamine 1,4'-bisphosphate (R04657, EC 2.7.1.130). Catalysed by tetraacyldisaccharide 4'-kinase: lpxK (ACE5D9_03950).
(7) 2,3,2'3'-Tetrakis(3-hydroxytetradecanoyl)-D-glucosaminyl-1,6-beta-D-glucosamine 1,4'-bisphosphate <=> 3-Deoxy-D-manno-octulosonyl-lipid IV(A). 2,3,2'3'-Tetrakis(3-hydroxytetradecanoyl)-D-glucosaminyl-1,6-beta-D-glucosamine 1,4'-bisphosphate + CMP-3-deoxy-D-manno-octulosonate <=> 3-Deoxy-D-manno-octulosonyl-lipid IV(A) + CMP (R04658, EC 2.4.99.12). Catalysed by 3-deoxy-D-manno-octulosonic-acid transferase: waaA (ACE5D9_06045).
(8) 3-Deoxy-D-manno-octulosonyl-lipid IV(A) <=> KDO2-lipid IVA. 3-Deoxy-D-manno-octulosonyl-lipid IV(A) + CMP-3-deoxy-D-manno-octulosonate <=> KDO2-lipid IVA + CMP (R05074, EC 2.4.99.13). Catalysed by 3-deoxy-D-manno-octulosonic-acid transferase: waaA.
(9) KDO2-lipid IVA <=> Lauroyl-KDO2-lipid IV(A). Reaction R05146.
(10) Lauroyl-KDO2-lipid IV(A) <=> KDO2-lipid A. Reaction R05075.

## Lysine biosynthesis, succinyl-DAP pathway, aspartate => lysine (module M00016, partly present)
(1) L-Aspartate <=> 4-Phospho-L-aspartate. Reaction R00480.
(2) 4-Phospho-L-aspartate <=> L-Aspartate 4-semialdehyde. L-Aspartate 4-semialdehyde + Orthophosphate + NADP+ <=> 4-Phospho-L-aspartate + NADPH + H+ (R02291, EC 1.2.1.11). Catalysed by aspartate-semialdehyde dehydrogenase: asd (ACE5D9_00380).
(3) L-Aspartate 4-semialdehyde <=> (2S,4S)-4-Hydroxy-2,3,4,5-tetrahydrodipicolinate. Reaction R10147.
(4) (2S,4S)-4-Hydroxy-2,3,4,5-tetrahydrodipicolinate <=> 2,3,4,5-Tetrahydrodipicolinate. 2,3,4,5-Tetrahydrodipicolinate + NAD+ + H2O <=> (2S,4S)-4-Hydroxy-2,3,4,5-tetrahydrodipicolinate + NADH + H+ (R04198, EC 1.17.1.8). Catalysed by 4-hydroxy-tetrahydrodipicolinate reductase: dapB (ACE5D9_06440). Alternatively: 2,3,4,5-Tetrahydrodipicolinate + NADP+ + H2O <=> (2S,4S)-4-Hydroxy-2,3,4,5-tetrahydrodipicolinate + NADPH + H+ (R04199, EC 1.17.1.8). Catalysed by 4-hydroxy-tetrahydrodipicolinate reductase: dapB.
(5) 2,3,4,5-Tetrahydrodipicolinate <=> N-Succinyl-2-L-amino-6-oxoheptanedioate. Succinyl-CoA + 2,3,4,5-Tetrahydrodipicolinate + H2O <=> CoA + N-Succinyl-2-L-amino-6-oxoheptanedioate (R04365, EC 2.3.1.117). Catalysed by 2,3,4,5-tetrahydropyridine-2,6-dicarboxylate N-succinyltransferase: dapD (ACE5D9_06705).
(6) N-Succinyl-2-L-amino-6-oxoheptanedioate <=> N-Succinyl-LL-2,6-diaminoheptanedioate. Reaction R04475.
(7) N-Succinyl-LL-2,6-diaminoheptanedioate <=> LL-2,6-Diaminoheptanedioate. N-Succinyl-LL-2,6-diaminoheptanedioate + H2O <=> Succinate + LL-2,6-Diaminoheptanedioate (R02734, EC 3.5.1.18). Catalysed by succinyl-diaminopimelate desuccinylase: dapE (ACE5D9_05195).
(8) LL-2,6-Diaminoheptanedioate <=> meso-2,6-Diaminoheptanedioate (R02735, EC 5.1.1.7). Catalysed by diaminopimelate epimerase: dapF (ACE5D9_01170).
(9) meso-2,6-Diaminoheptanedioate <=> L-Lysine. Reaction R00451.

## Heme biosynthesis, plants and bacteria, glutamate => heme (module M00121, partly present)
(1) L-Glutamate <=> L-Glutamyl-tRNA(Glu). tRNA(Glu) + L-Glutamate + ATP <=> L-Glutamyl-tRNA(Glu) + Diphosphate + AMP (R05578, EC 6.1.1.17). Catalysed by glutamyl-tRNA synthetase: gltX (ACE5D9_00495), gltX (ACE5D9_03210).
(2) L-Glutamyl-tRNA(Glu) <=> (S)-4-Amino-5-oxopentanoate. Reaction R04109.
(3) (S)-4-Amino-5-oxopentanoate <=> 5-Aminolevulinate. Reaction R02272.
(4) 5-Aminolevulinate <=> Porphobilinogen. 2 5-Aminolevulinate <=> Porphobilinogen + 2 H2O (R00036, EC 4.2.1.24). Catalysed by porphobilinogen synthase: hemB (ACE5D9_02400).
(5) Porphobilinogen <=> Hydroxymethylbilane. 4 Porphobilinogen + H2O <=> Hydroxymethylbilane + 4 Ammonia (R00084, EC 2.5.1.61). Catalysed by hydroxymethylbilane synthase: hemC (ACE5D9_02185).
(6) Hydroxymethylbilane <=> Uroporphyrinogen III. Reaction R03165.
(7) Uroporphyrinogen III <=> Coproporphyrinogen III. Uroporphyrinogen III <=> Coproporphyrinogen III + 4 CO2 (R03197, EC 4.1.1.37). Catalysed by uroporphyrinogen decarboxylase: hemE (ACE5D9_05345).
(8) Coproporphyrinogen III <=> Protoporphyrinogen IX. Coproporphyrinogen III + Oxygen <=> Protoporphyrinogen IX + 2 CO2 + 2 H2O (R03220, EC 1.3.3.3). Catalysed by coproporphyrinogen III oxidase: hemF (ACE5D9_05315).
(9) Protoporphyrinogen IX <=> Protoporphyrin. Reaction R03222 or R09489 or R12605.
(10) Protoporphyrin <=> Heme. Reaction R00310.

## Pyrimidine deoxyribonucleotide biosynthesis, UDP => dTTP (module M00938, partly present)
(1) UDP <=> dUDP. Reaction R02018.
(2) dUDP <=> dUTP. ATP + dUDP <=> ADP + dUTP (R02331, EC 2.7.4.6). Catalysed by nucleoside-diphosphate kinase: ndk (ACE5D9_05850).
(3) dUTP <=> dUMP. dUTP + H2O <=> dUMP + Diphosphate (R02100, EC 3.6.1.23). Catalysed by dUTP diphosphatase: dut (ACE5D9_01040).
(4) dUMP <=> dTMP. 5,10-Methylenetetrahydrofolate + dUMP + NADPH + H+ <=> Tetrahydrofolate + dTMP + NADP+ (R06613, EC 2.1.1.148). Catalysed by thymidylate synthase (FAD): thyX (ACE5D9_00255).
(5) dTMP <=> dTDP. ATP + dTMP <=> ADP + dTDP (R02094, EC 2.7.4.9). Catalysed by dTMP kinase: tmk (ACE5D9_03725).
(6) dTDP <=> dTTP. ATP + dTDP <=> ADP + dTTP (R02093, EC 2.7.4.6). Catalysed by nucleoside-diphosphate kinase: ndk.

## Deoxyribonucleotide biosynthesis, ADP/GDP/CDP/UDP => dATP/dGTP/dCTP/dUTP (module M00053, partly present)
(1) ADP <=> dADP. Reaction R02017.
(2) dADP <=> dATP. ATP + dADP <=> ADP + dATP (R01137, EC 2.7.4.6). Catalysed by nucleoside-diphosphate kinase: ndk.
(3) New starting compound: GDP <=> dGDP. Reaction R02019.
(4) dGDP <=> dGTP. ATP + dGDP <=> ADP + dGTP (R01857, EC 2.7.4.6). Catalysed by nucleoside-diphosphate kinase: ndk.
(5) New starting compound: CDP <=> dCDP. Reaction R02024.
(6) dCDP <=> dCTP. ATP + dCDP <=> ADP + dCTP (R02326, EC 2.7.4.6). Catalysed by nucleoside-diphosphate kinase: ndk.
(7) New starting compound: UDP <=> dUDP. Reaction R02018.
(8) dUDP <=> dUTP. Reaction R02331 (ndk), as in step 2 of module M00938.

## Pyrimidine ribonucleotide biosynthesis, UMP => UDP/UTP,CDP/CTP (module M00052, partly present)
(1) UMP <=> UDP. ATP + UMP <=> ADP + UDP (R00158, EC 2.7.4.22). Catalysed by uridylate kinase: pyrH (ACE5D9_06475).
(2) UDP <=> UTP. ATP + UDP <=> ADP + UTP (R00156, EC 2.7.4.6). Catalysed by nucleoside-diphosphate kinase: ndk.
(3) UTP <=> CTP. Reaction R00571 or R00573.
(4) CTP <=> CDP. ATP + CDP <=> ADP + CTP (R00570, EC 2.7.4.6). Catalysed by nucleoside-diphosphate kinase: ndk.

## Further reactions
Acetyl-[acyl-carrier protein] + Malonyl-[acyl-carrier protein] <=> Acetoacetyl-[acp]. Acetyl-[acyl-carrier protein] + Malonyl-[acyl-carrier protein] <=> Acetoacetyl-[acp] + CO2 + Acyl-carrier protein (R04355, EC 2.3.1.179). Catalysed by 3-oxoacyl-[acyl-carrier-protein] synthase II: fabF (ACE5D9_04320).
But-2-enoyl-[acyl-carrier protein] <=> Butyryl-[acp]. Butyryl-[acp] + NAD+ <=> But-2-enoyl-[acyl-carrier protein] + NADH + H+ (R04429, EC 1.3.1.9). Catalysed by enoyl-[acyl-carrier protein] reductase I: fabI (ACE5D9_00765).
But-2-enoyl-[acyl-carrier protein] <=> Butyryl-[acp]. Butyryl-[acp] + NADP+ <=> But-2-enoyl-[acyl-carrier protein] + NADPH + H+ (R04430, EC 1.3.1.10). Catalysed by enoyl-[acyl-carrier protein] reductase I: fabI.
Butyryl-[acp] + Malonyl-[acyl-carrier protein] <=> 3-Oxohexanoyl-[acp]. Butyryl-[acp] + Malonyl-[acyl-carrier protein] <=> 3-Oxohexanoyl-[acp] + CO2 + Acyl-carrier protein (R04952, EC 2.3.1.179). Catalysed by 3-oxoacyl-[acyl-carrier-protein] synthase II: fabF.
trans-Hex-2-enoyl-[acp] <=> Hexanoyl-[acp]. Hexanoyl-[acp] + NAD+ <=> trans-Hex-2-enoyl-[acp] + NADH + H+ (R04955, EC 1.3.1.9). Catalysed by enoyl-[acyl-carrier protein] reductase I: fabI.
trans-Hex-2-enoyl-[acp] <=> Hexanoyl-[acp]. Hexanoyl-[acp] + NADP+ <=> trans-Hex-2-enoyl-[acp] + NADPH + H+ (R04956, EC 1.3.1.10). Catalysed by enoyl-[acyl-carrier protein] reductase I: fabI.
Hexanoyl-[acp] + Malonyl-[acyl-carrier protein] <=> 3-Oxooctanoyl-[acp]. Hexanoyl-[acp] + Malonyl-[acyl-carrier protein] <=> 3-Oxooctanoyl-[acp] + CO2 + Acyl-carrier protein (R04957, EC 2.3.1.179). Catalysed by 3-oxoacyl-[acyl-carrier-protein] synthase II: fabF.
trans-Oct-2-enoyl-[acp] <=> Octanoyl-[acp]. Octanoyl-[acp] + NAD+ <=> trans-Oct-2-enoyl-[acp] + NADH + H+ (R04958, EC 1.3.1.9). Catalysed by enoyl-[acyl-carrier protein] reductase I: fabI.
trans-Oct-2-enoyl-[acp] <=> Octanoyl-[acp]. Octanoyl-[acp] + NADP+ <=> trans-Oct-2-enoyl-[acp] + NADPH + H+ (R04959, EC 1.3.1.10). Catalysed by enoyl-[acyl-carrier protein] reductase I: fabI.
Octanoyl-[acp] + Malonyl-[acyl-carrier protein] <=> 3-Oxodecanoyl-[acp]. Octanoyl-[acp] + Malonyl-[acyl-carrier protein] <=> 3-Oxodecanoyl-[acp] + CO2 + Acyl-carrier protein (R04960, EC 2.3.1.179). Catalysed by 3-oxoacyl-[acyl-carrier-protein] synthase II: fabF.
trans-Dec-2-enoyl-[acp] <=> Decanoyl-[acp]. Decanoyl-[acp] + NAD+ <=> trans-Dec-2-enoyl-[acp] + NADH + H+ (R04961, EC 1.3.1.9). Catalysed by enoyl-[acyl-carrier protein] reductase I: fabI.
trans-Dec-2-enoyl-[acp] <=> Decanoyl-[acp]. Decanoyl-[acp] + NADP+ <=> trans-Dec-2-enoyl-[acp] + NADPH + H+ (R04962, EC 1.3.1.10). Catalysed by enoyl-[acyl-carrier protein] reductase I: fabI.
Decanoyl-[acp] + Malonyl-[acyl-carrier protein] <=> 3-Oxododecanoyl-[acp]. Decanoyl-[acp] + Malonyl-[acyl-carrier protein] <=> 3-Oxododecanoyl-[acp] + CO2 + Acyl-carrier protein (R04963, EC 2.3.1.179). Catalysed by 3-oxoacyl-[acyl-carrier-protein] synthase II: fabF.
trans-Dodec-2-enoyl-[acp] <=> Dodecanoyl-[acyl-carrier protein]. Dodecanoyl-[acyl-carrier protein] + NAD+ <=> trans-Dodec-2-enoyl-[acp] + NADH + H+ (R04724, EC 1.3.1.9). Catalysed by enoyl-[acyl-carrier protein] reductase I: fabI.
trans-Dodec-2-enoyl-[acp] <=> Dodecanoyl-[acyl-carrier protein]. Dodecanoyl-[acyl-carrier protein] + NADP+ <=> trans-Dodec-2-enoyl-[acp] + NADPH + H+ (R04725, EC 1.3.1.10). Catalysed by enoyl-[acyl-carrier protein] reductase I: fabI.
Dodecanoyl-[acyl-carrier protein] + Malonyl-[acyl-carrier protein] <=> 3-Oxotetradecanoyl-[acp]. Dodecanoyl-[acyl-carrier protein] + Malonyl-[acyl-carrier protein] <=> 3-Oxotetradecanoyl-[acp] + CO2 + Acyl-carrier protein (R04726, EC 2.3.1.179). Catalysed by 3-oxoacyl-[acyl-carrier-protein] synthase II: fabF.
trans-Tetradec-2-enoyl-[acp] <=> Tetradecanoyl-[acp]. Tetradecanoyl-[acp] + NAD+ <=> trans-Tetradec-2-enoyl-[acp] + NADH + H+ (R04966, EC 1.3.1.9). Catalysed by enoyl-[acyl-carrier protein] reductase I: fabI.
trans-Tetradec-2-enoyl-[acp] <=> Tetradecanoyl-[acp]. Tetradecanoyl-[acp] + NADP+ <=> trans-Tetradec-2-enoyl-[acp] + NADPH + H+ (R04967, EC 1.3.1.10). Catalysed by enoyl-[acyl-carrier protein] reductase I: fabI.
Tetradecanoyl-[acp] + Malonyl-[acyl-carrier protein] <=> 3-Oxohexadecanoyl-[acp]. Tetradecanoyl-[acp] + Malonyl-[acyl-carrier protein] <=> 3-Oxohexadecanoyl-[acp] + CO2 + Acyl-carrier protein (R04968, EC 2.3.1.179). Catalysed by 3-oxoacyl-[acyl-carrier-protein] synthase II: fabF.
trans-Hexadec-2-enoyl-[acp] <=> Hexadecanoyl-[acp]. Hexadecanoyl-[acp] + NAD+ <=> trans-Hexadec-2-enoyl-[acp] + NADH + H+ (R04969, EC 1.3.1.9). Catalysed by enoyl-[acyl-carrier protein] reductase I: fabI.
trans-Hexadec-2-enoyl-[acp] <=> Hexadecanoyl-[acp]. Hexadecanoyl-[acp] + NADP+ <=> trans-Hexadec-2-enoyl-[acp] + NADPH + H+ (R04970, EC 1.3.1.10). Catalysed by enoyl-[acyl-carrier protein] reductase I: fabI.
Fumarate <=> (S)-Malate. (S)-Malate <=> Fumarate + H2O (R01082, EC 4.2.1.2). Catalysed by fumarate hydratase, class II: fumC (ACE5D9_03495).
Pyruvate <=> Phosphoenolpyruvate. ATP + Pyruvate + Orthophosphate <=> AMP + Phosphoenolpyruvate + Diphosphate (R00206, EC 2.7.9.1). Catalysed by pyruvate, orthophosphate dikinase: ppdK (ACE5D9_01655).
Succinate <=> Succinyl-CoA. ATP + Succinate + CoA <=> ADP + Orthophosphate + Succinyl-CoA (R00405, EC 6.2.1.5). Catalysed by succinyl-CoA synthetase alpha subunit: sucD (ACE5D9_01270); succinyl-CoA synthetase beta subunit: sucC (ACE5D9_01280).
Glycine <=> Ammonia. Glycine + Tetrahydrofolate + NAD+ <=> 5,10-Methylenetetrahydrofolate + Ammonia + CO2 + NADH + H+ (R01221, EC 1.4.1.27). Catalysed by dihydrolipoyl dehydrogenase: lpdA (ACE5D9_02120), lpdA (ACE5D9_04600).
Malonyl-[acp] methyl ester <=> 3-Ketoglutaryl-[acp] methyl ester. Malonyl-[acp] methyl ester + Malonyl-[acyl-carrier protein] <=> 3-Ketoglutaryl-[acp] methyl ester + CO2 + Acyl-carrier protein (R10115, EC 2.3.1.179). Catalysed by 3-oxoacyl-[acyl-carrier-protein] synthase II: fabF.
Enoylglutaryl-[acp] methyl ester <=> Glutaryl-[acp] methyl ester. Enoylglutaryl-[acp] methyl ester + NADPH + H+ <=> Glutaryl-[acp] methyl ester + NADP+ (R10118, EC 1.3.1.10). Catalysed by enoyl-[acyl-carrier protein] reductase I: fabI.
Glutaryl-[acp] methyl ester <=> 3-Ketopimeloyl-[acp] methyl ester. Glutaryl-[acp] methyl ester + Malonyl-[acyl-carrier protein] <=> 3-Ketopimeloyl-[acp] methyl ester + CO2 + Acyl-carrier protein (R10119, EC 2.3.1.179). Catalysed by 3-oxoacyl-[acyl-carrier-protein] synthase II: fabF.
Enoylpimeloyl-[acp] methyl ester <=> Pimeloyl-[acyl-carrier protein] methyl ester. Enoylpimeloyl-[acp] methyl ester + NADPH + H+ <=> Pimeloyl-[acyl-carrier protein] methyl ester + NADP+ (R10122, EC 1.3.1.10). Catalysed by enoyl-[acyl-carrier protein] reductase I: fabI.
Enzyme N6-(dihydrolipoyl)lysine <=> Enzyme N6-(lipoyl)lysine. Enzyme N6-(dihydrolipoyl)lysine + NAD+ <=> Enzyme N6-(lipoyl)lysine + NADH + H+ (R07618, EC 1.8.1.4). Catalysed by dihydrolipoyl dehydrogenase: lpdA.
Glycine <=> 5-Aminolevulinate. Succinyl-CoA + Glycine <=> 5-Aminolevulinate + CoA + CO2 (R00830, EC 2.3.1.37). Catalysed by 5-aminolevulinate synthase: hemA (ACE5D9_04935).
Anthraniloyl-CoA <=> 2-Methylquinolin-4-ol. Anthraniloyl-CoA + 2 Malonyl-CoA <=> 2-Methylquinolin-4-ol + 3 CO2 + 3 CoA (R12049, EC 2.3.1.-). Catalysed by acyl carrier protein: acpP (ACE5D9_04315).
7-Carboxy-7-carbaguanine <=> 7-Cyano-7-carbaguanine. 2 ATP + Ammonia + 7-Carboxy-7-carbaguanine <=> 2 AMP + 2 Diphosphate + 7-Cyano-7-carbaguanine (R09978, EC 6.3.4.20). Catalysed by 7-cyano-7-deazaguanine synthase: queC (ACE5D9_03820).
7-Cyano-7-carbaguanine <=> 7-Aminomethyl-7-carbaguanine. 7-Aminomethyl-7-carbaguanine + 2 NADP+ <=> 7-Cyano-7-carbaguanine + 2 NADPH + 2 H+ (R07605, EC 1.7.1.13). Catalysed by 7-cyano-7-deazaguanine reductase: queF (ACE5D9_05955).
10-Formyltetrahydrofolate <=> 5,10-Methenyltetrahydrofolate. 5,10-Methenyltetrahydrofolate + H2O <=> 10-Formyltetrahydrofolate + H+ (R01655, EC 3.5.4.9). Catalysed by methylenetetrahydrofolate dehydrogenase (NADP+) / methenyltetrahydrofolate cyclohydrolase: folD (ACE5D9_01480).
5,10-Methenyltetrahydrofolate <=> 5,10-Methylenetetrahydrofolate. 5,10-Methylenetetrahydrofolate + NADP+ <=> 5,10-Methenyltetrahydrofolate + NADPH (R01220, EC 1.5.1.5). Catalysed by methylenetetrahydrofolate dehydrogenase (NADP+) / methenyltetrahydrofolate cyclohydrolase: folD.
UDP-N-acetyl-alpha-D-glucosamine <=> UDP-N-acetyl-3-(1-carboxyvinyl)-D-glucosamine. Phosphoenolpyruvate + UDP-N-acetyl-alpha-D-glucosamine <=> UDP-N-acetyl-3-(1-carboxyvinyl)-D-glucosamine + Orthophosphate (R00660, EC 2.5.1.7). Catalysed by UDP-N-acetylglucosamine 1-carboxyvinyltransferase: murA (ACE5D9_02815).
ADP <=> ATP. ATP + NDP <=> ADP + Nucleoside triphosphate (R00331, EC 2.7.4.6). Catalysed by nucleoside-diphosphate kinase: ndk.
GDP <=> GTP. ATP + GDP <=> ADP + GTP (R00330, EC 2.7.4.6). Catalysed by nucleoside-diphosphate kinase: ndk.
Dihydrolipoylprotein <=> Lipoylprotein. Dihydrolipoylprotein + NAD+ <=> Lipoylprotein + NADH + H+ (R03815, EC 1.8.1.4). Catalysed by dihydrolipoyl dehydrogenase: lpdA.
Ubiquinone + NADH + H+ => Ubiquinol + NAD+. Ubiquinone + NADH + H+ + 4 H+ <=> Ubiquinol + NAD+ + 4 H+ (R11945, EC 7.1.1.2). Catalysed by NADH-quinone oxidoreductase subunit D: nuoD (ACE5D9_00695); NADH-quinone oxidoreductase subunit F: nuoF (ACE5D9_06235); NADH-quinone oxidoreductase subunit H: nuoH (ACE5D9_04555); NADH-quinone oxidoreductase subunit I: nuoI (ACE5D9_04550); NADH-quinone oxidoreductase subunit K: nuoK (ACE5D9_04530); NADH-quinone oxidoreductase subunit L: nuoL (ACE5D9_04535); NADH-quinone oxidoreductase subunit N: nuoN (ACE5D9_02390).
2-Oxoadipate <=> Glutaryl-CoA. 2-Oxoadipate + CoA + NAD+ <=> Glutaryl-CoA + CO2 + NADH + H+ (R01933, EC 1.2.1.-). Catalysed by dihydrolipoyl dehydrogenase: lpdA; 2-oxoglutarate dehydrogenase E2 component (dihydrolipoamide succinyltransferase): odhB (ACE5D9_06660).
Malonyl-[acyl-carrier protein] + Hexadecanoyl-[acp] <=> 3-Oxostearoyl-[acp]. Hexadecanoyl-[acp] + Malonyl-[acyl-carrier protein] <=> 3-Oxostearoyl-[acp] + Acyl-carrier protein + CO2 (R07762, EC 2.3.1.179). Catalysed by 3-oxoacyl-[acyl-carrier-protein] synthase II: fabF.
(2E)-Octadecenoyl-[acp] <=> Octadecanoyl-[acyl-carrier protein]. (2E)-Octadecenoyl-[acp] + NADH + H+ <=> Octadecanoyl-[acyl-carrier protein] + NAD+ (R07765, EC 1.3.1.9). Catalysed by enoyl-[acyl-carrier protein] reductase I: fabI.
Pyruvate <=> Acetyl-CoA. Pyruvate + CoA + NAD+ <=> Acetyl-CoA + CO2 + NADH + H+ (R00209, EC 1.2.1.104). Catalysed by dihydrolipoyl dehydrogenase: lpdA.
2-Oxoglutarate <=> Succinyl-CoA. 2-Oxoglutarate + CoA + NAD+ <=> Succinyl-CoA + CO2 + NADH + H+ (R08549, EC 1.2.1.105). Catalysed by dihydrolipoyl dehydrogenase: lpdA; 2-oxoglutarate dehydrogenase E2 component (dihydrolipoamide succinyltransferase): odhB.
Itaconate <=> Itaconyl-CoA. ATP + Itaconate + CoA <=> ADP + Orthophosphate + Itaconyl-CoA (R02404, EC 6.2.1.5). Catalysed by succinyl-CoA synthetase alpha subunit: sucD; succinyl-CoA synthetase beta subunit: sucC.
Tetrahydrofolate <=> 10-Formyltetrahydrofolate. L-Methionyl-tRNA + 10-Formyltetrahydrofolate <=> Tetrahydrofolate + N-Formylmethionyl-tRNA (R03940, EC 2.1.2.9). Catalysed by methionyl-tRNA formyltransferase: fmt (ACE5D9_06825).
CDP <=> CMP. ATP + CMP <=> ADP + CDP (R00512, EC 2.7.4.25). Catalysed by CMP/dCMP kinase: cmk (ACE5D9_02000).
dCTP <=> dUTP. dCTP + H2O <=> dUTP + Ammonia (R02325, EC 3.5.4.13). Catalysed by dCTP deaminase: dcd (ACE5D9_05940).
dUDP <=> dUMP. ATP + dUMP <=> ADP + dUDP (R02098, EC 2.7.4.9). Catalysed by dTMP kinase: tmk.
Uroporphyrinogen I <=> Coproporphyrinogen I. Uroporphyrinogen I <=> Coproporphyrinogen I + 4 CO2 (R04972, EC 4.1.1.37). Catalysed by uroporphyrinogen decarboxylase: hemE.
Heme <=> Heme O. Heme + H2O + trans,trans-Farnesyl diphosphate <=> Heme O + Diphosphate (R07411, EC 2.5.1.141). Catalysed by heme o synthase: cyoE (ACE5D9_00620).
NAD+ <=> NADP+. NADPH + NAD+ + H+ <=> NADP+ + NADH + H+ (R13176, EC 7.1.1.1). Catalysed by proton-translocating NAD(P)+ transhydrogenase subunit beta: ACE5D9_05965.
dCDP <=> dCMP. ATP + dCMP <=> ADP + dCDP (R01665, EC 2.7.4.25). Catalysed by CMP/dCMP kinase: cmk.
CDP-diacylglycerol <=> Phosphatidylglycerophosphate. CDP-diacylglycerol + sn-Glycerol 3-phosphate <=> CMP + Phosphatidylglycerophosphate (R01801, EC 2.7.8.5). Catalysed by CDP-diacylglycerol---glycerol-3-phosphate 3-phosphatidyltransferase: pgsA (ACE5D9_05785).
ITP <=> IDP. ATP + IDP <=> ADP + ITP (R00722, EC 2.7.4.6). Catalysed by nucleoside-diphosphate kinase: ndk.
Acyl-[acyl-carrier protein] <=> trans-2,3-Dehydroacyl-[acyl-carrier protein]. Acyl-[acyl-carrier protein] + NADP+ <=> trans-2,3-Dehydroacyl-[acyl-carrier protein] + NADPH + H+ (R01404, EC 1.3.1.10). Catalysed by enoyl-[acyl-carrier protein] reductase I: fabI.
Glutaminyl-tRNA <=> L-Glutamyl-tRNA(Gln). Glutaminyl-tRNA + L-Glutamate + Orthophosphate + ADP <=> L-Glutamyl-tRNA(Gln) + L-Glutamine + ATP + H2O (R03905, EC 6.3.5.7). Catalysed by aspartyl-tRNA(Asn)/glutamyl-tRNA(Gln) amidotransferase subunit B: gatB (ACE5D9_06455); aspartyl-tRNA(Asn)/glutamyl-tRNA(Gln) amidotransferase subunit C: gatC (ACE5D9_06465).
Acyl-[acyl-carrier protein] + Malonyl-[acyl-carrier protein] <=> 3-Oxoacyl-[acyl-carrier protein] + CO2 + Acyl-carrier protein (R02768, EC 2.3.1.179). Catalysed by 3-oxoacyl-[acyl-carrier-protein] synthase II: fabF.

## Other genes on the map
atpA (ACE5D9_04590): F-type H+/Na+-transporting ATPase subunit alpha [K02111; EC 7.1.2.2, 7.2.2.1]
atpD (ACE5D9_04580): F-type H+/Na+-transporting ATPase subunit beta [K02112; EC 7.1.2.2, 7.2.2.1]
atpH (ACE5D9_04595): F-type H+-transporting ATPase subunit delta [K02113]
atpG (ACE5D9_04585): F-type H+-transporting ATPase subunit gamma [K02115]
coxB (ACE5D9_01090): cytochrome c oxidase subunit II [K02275; EC 7.1.1.9]
mrdA (ACE5D9_02645): penicillin-binding protein 2 [K05515; EC 3.4.16.4]

## Modules complete in this genome
NADH:quinone oxidoreductase, prokaryotes (M00144)
Citrate cycle, second carbon oxidation, 2-oxoglutarate => oxaloacetate (M00011)
Cytochrome c oxidase, prokaryotes (M00155)
F-type ATPase, prokaryotes and chloroplasts (M00157)
PreQ1 biosynthesis, GTP => 7-Aminomethyl-7-deazaguanine (M00988)
